Aminosugar metabolism in Corynebacterium ureicelerivorans
Subsystem of Corynebacterium_ureicelerivorans (opencobra/cobratoolbox), a genome-scale metabolic model of Corynebacterium ureicelerivorans. It holds 9 reactions and 10 genes.

- H2O + N,N-diacetylchitobiose <-> 2 N-acetyl-D-glucosamine in the cytosol. Hexosaminidase (EC 3.2.1.52), encoded by g.244935.CDS.1120.
- CDPglucose -> H2O + CDP-4-dehydro-6-deoxy-D-glucose in the cytosol. CDPglucose 4,6-hydro-lyase, encoded by g.244935.CDS.2138.
- H+ + UTP + N-Acetyl-D-glucosamine 1-phosphate -> Diphosphate + UDP-N-acetyl-alpha-D-glucosamine(2-) in the cytosol. UDP-N-acetylglucosamine diphosphorylase (EC 2.7.7.23), encoded by (g.244935.CDS.624 and g.244935.CDS.624) or g.244935.CDS.130.
- UDP-N-acetyl-alpha-D-glucosamine(2-) <-> UDP-N-acetyl-D-galactosamine(2-) in the cytosol. UDP-N-acetylglucosamine 4-epimerase (EC 5.1.3.2, 5.1.3.7), encoded by g.244935.CDS.1690 or g.244935.CDS.245.
- (R)-3-Hydroxytetradecanoyl-[acyl-carrier protein] + UDP-N-acetyl-alpha-D-glucosamine(2-) <-> acyl carrier protein + UDP-3-O-(3-hydroxytetradecanoyl)-N-acetylglucosamine in the cytosol. UDP-N-acetylglucosamine acyltransferase (EC 2.3.1.129), encoded by unknown gene.
- UDP-N-acetyl-alpha-D-glucosamine(2-) + Phosphoenolpyruvate <-> phosphate + UDP-N-acetyl-3-O-(1-carboxyvinyl)-D-glucosamine in the cytosol. UDP-N-acetylglucosamine 1-carboxyvinyltransferase (EC 2.5.1.7), encoded by g.244935.CDS.1184.
- UDP-D-galactose(2-) -> UDP-D-galacto-1,4-furanose in the cytosol. UDPgalactopyranose mutase (EC 5.4.99.9), encoded by g.244935.CDS.2154.
- H2O + D-Glucosamine 6-phosphate -> Ammonium + D-Fructose 6-phosphate in the cytosol. glucosamine-6-phosphate deaminase (EC 3.5.99.6), encoded by g.244935.CDS.1116.
- L-glutamine + D-Fructose 6-phosphate -> L-glutamate(1-) + D-Glucosamine 6-phosphate in the cytosol. glutamine-fructose-6-phosphate transaminase (EC 2.6.1.16), encoded by g.244935.CDS.685.